One subsystem of 1034347.3 (emmamglass/ProbioticsAndWomensHealth), a genome-scale metabolic model of Robertmurraya massiliosenegalensis JC6: 12 reactions and 18 genes.
The model file names no subsystems; reactions are grouped by the subsystem or pathway that their identifiers have in BiGG, VMH, KEGG or MetaCyc, so a group may be only a fragment of its pathway.
The model names genes by KEGG entries, such as vil:CFK37_10160. These are probably homologs, not this organism's own genes.

- 5-Amino-6--5-phosphoribitylaminouracil + H2O -> Phosphate + 4--1-D-Ribitylamino-5-aminouracil in the cytosol. 5-amino-6-(5-phosphoribitylamino)uracil phosphatase (EC 3.1.3.-, 3.1.3.104), encoded by vil:CFK37_10160 or tsc:TSC_c23860 or apak:AP3564_13615 or bif:N288_07445 or vig:BKP57_17365 or pasa:BAOM_1059.
- 4--1-D-Ribitylamino-5-aminouracil + 3-4-dihydroxy-2-butanone4-phosphate -> 6-7-Dimethyl-8--1-D-ribityllumazine + 2 H2O + Phosphate + H+ in the cytosol. 5-amino-6-(D-ribitylamino)uracil butanedionetransferase (EC 2.5.1.78), encoded by bthv:CQJ30_13765.
- H+ + 2 6-7-Dimethyl-8--1-D-ribityllumazine -> Riboflavin + 4--1-D-Ribitylamino-5-aminouracil in the cytosol. 6,7-Dimethyl-8-(1-D-ribityl)lumazine:6,7-dimethyl-8-(1-D-ribityl) (EC 2.5.1.9), encoded by bthv:CQJ30_13775.
- Riboflavin + ATP <-> ADP + FMN in the cytosol. ATP:riboflavin 5'-phosphotransferase (EC 2.7.1.26), encoded by vim:GWK91_00305 or fsa:C5Q98_01020 or baci:B1NLA3E_08875 or bmet:BMMGA3_06345 or sbr:SY1_23010.
- ATP + FMN -> PPi + FAD in the cytosol. ATP:FMN adenylyltransferase (EC 2.7.7.2), encoded by vim:GWK91_00305 or fsa:C5Q98_01020 or bmet:BMMGA3_06345 or sbr:SY1_23010.
- H2O + FMN -> Phosphate + H+ + Riboflavin in the cytosol. Fmn Hydrolase (EC 3.1.3.-, 3.1.3.102, 3.1.3.2), encoded by tsc:TSC_c23860.
- CTP + Riboflavin <-> FMN + CDP in the cytosol. CTP:riboflavin 5'-phosphotransferase (EC 2.7.1.161), encoded by aamb:D1866_01945.
- NADPH + FAD + H+ <-> NADP + FADH2 in the cytosol. Fadh2:Nadp+ Oxidoreductase (EC 1.5.1.30, 1.5.1.45), encoded by pbj:VN24_18680.
- NADP + 5-Amino-6--5-phosphoribitylaminouracil <-> NADPH + H+ + 5-Amino-6--5-phosphoribosylaminouracil in the cytosol. 5-Amino-6-(5-Phosphoribitylamino)Uracil:Nadp+ 1'-Oxidoreductase (EC 1.1.1.193), encoded by bthv:CQJ30_13780.
- 3 H2O + GTP -> PPi + Formate + 3 H+ + 2,5-Diamino-6-(5'-phosphoribosylamino)-4-pyrimidineone in the cytosol. GTP 7,8-8,9-dihydrolase (diphosphate-forming) (EC 3.5.4.25), encoded by arn:CGK93_10245 or bthv:CQJ30_13770.
- 2,5-Diamino-6-(5'-phosphoribosylamino)-4-pyrimidineone + H2O + H+ -> 5-Amino-6--5-phosphoribosylaminouracil + NH3 in the cytosol. 2,5-Diamino-6-hydroxy-4-(5-phosphoribosylamino)-pyrimidine 2-aminohydrolase (EC 3.5.4.26), encoded by bthv:CQJ30_13780.
- D-Ribulose5-phosphate -> Formate + H+ + 3-4-dihydroxy-2-butanone4-phosphate in the cytosol. 3,4-Dihydroxy-2-butanone 4-phosphate synthase (EC 4.1.99.12), encoded by bthv:CQJ30_13770.

Subsystem: Riboflavin metabolism